One subsystem of SRR9205961.asm1 (Gibbons-Lab/2021_microbiome_course_data), a genome-scale metabolic model of an organism or community that the file does not name: 4 reactions and 2 genes.
The model file names no subsystems; reactions are grouped by the subsystem or pathway that their identifiers have in BiGG, VMH, KEGG or MetaCyc, so a group may be only a fragment of its pathway.

reaction | equation | compartment | EC | gene rule | PMID
Alpha-N-arabinofuranosidase | Alpha-L-Arabinan (3 subunits) + 2 H2O -> 3 L-Arabinose | extracellular space | - | k141_32_21 | -
D-arabinitol transport in via proton symporter | D-Arabitol [extracellular space] + H+ [extracellular space] -> D-Arabitol [cytosol] + H+ [cytosol] | several | - | k141_55_204 | -
D-arabitol dehydrogenase | D-Arabitol + NAD+ <-> H+ + NADH + D-Xylulose | cytosol | 1.1.1.11 | - | -
D-ribulokinase (D-ribulose) | ATP + D-Ribulose -> ADP + H+ + D-Ribulose 5-phosphate | cytosol | 2.7.1.16, 2.7.1.47 | - | -

Subsystem: Pentose and glucuronate interconversions